One subsystem of LPL_RA12 (Devlin-Moyer/macaw), a genome-scale metabolic model of Lactiplantibacillus plantarum WCFS1: 55 reactions and 45 genes.

1. ATP phosphohydrolase, EC 3.6.1.3, 3.6.1.5, 3.6.1.8, 3.6.1.15
   H2O + ATP → ADP + Orthophosphate  (system)
   Genes: lp_3363 or lp_3055

2. ATP:AMP phosphotransferase, EC 2.7.4.3
   ATP + AMP ⇌ 2 ADP  (system)
   Genes: lp_1058

3. AMP:diphosphate phospho-D-ribosyltransferase, EC 2.4.2.7, 2.4.2.8
   Diphosphate + AMP ⇌ 5-Phospho-alpha-D-ribose 1-diphosphate + Adenine  (system)
   Genes: lp_1289 or lp_2086 or lp_0546

4. 5-phosphoribosylamine:diphosphate phospho-alpha-D-ribosyltransferase (glutamate-amidating), EC 2.4.2.14
   Diphosphate + L-Glutamate + 5-Phosphoribosylamine ⇌ H2O + L-Glutamine + 5-Phospho-alpha-D-ribose 1-diphosphate  (system)
   Genes: lp_2723

5. Xanthosine-5'-phosphate:L-glutamine amido-ligase (AMP-forming), EC 6.3.5.2
   H2O + ATP + L-Glutamine + Xanthosine 5'-phosphate ⇌ Diphosphate + AMP + L-Glutamate + GMP  (system)
   Genes: lp_0914

6. 5'-Phosphoribosylformylglycinamide:L-glutamine amido-ligase (ADP-forming), EC 6.3.5.3
   H2O + ATP + L-Glutamine + 5'-Phosphoribosyl-N-formylglycinamide ⇌ ADP + Orthophosphate + L-Glutamate + 2-(Formamido)-N1-(5'-phosphoribosyl)acetamidine  (system)
   Genes: lp_2724 or lp_2725 or lp_2726

7. 2-(Formamido)-N1-(5-phosphoribosyl)acetamidine cyclo-ligase (ADP-forming), EC 6.3.3.1
   ATP + 2-(Formamido)-N1-(5'-phosphoribosyl)acetamidine ⇌ ADP + Orthophosphate + Aminoimidazole ribotide  (system)
   Genes: lp_2722

8. 5-amino-1-(5-phospho-D-ribosyl)imidazole:carbon-dioxide ligase (ADP-forming), EC 6.3.4.18
   ATP + HCO3- + Aminoimidazole ribotide ⇌ ADP + Orthophosphate + 5-Carboxyamino-1-(5-phospho-D-ribosyl)imidazole  (system)
   Genes: lp_1141 or lp_2728

9. 5-carboxyamino-1-(5-phospho-D-ribosyl)imidazole carboxymutase, EC 5.4.99.18
   5-Carboxyamino-1-(5-phospho-D-ribosyl)imidazole ⇌ 1-(5-Phospho-D-ribosyl)-5-amino-4-imidazolecarboxylate  (system)
   Genes: lp_2729

10. 1-(5-Phosphoribosyl)-5-amino-4-carboxyimidazole:L-aspartate ligase (ADP-forming), EC 6.3.2.6
   ATP + L-Aspartate + 1-(5-Phospho-D-ribosyl)-5-amino-4-imidazolecarboxylate ⇌ ADP + Orthophosphate + 1-(5'-Phosphoribosyl)-5-amino-4-(N-succinocarboxamide)-imidazole  (system)
   Genes: lp_2727

11. 1-(5'-Phosphoribosyl)-5-amino-4-(N-succinocarboxamide)-imidazole AMP-lyase, EC 4.3.2.2
   1-(5'-Phosphoribosyl)-5-amino-4-(N-succinocarboxamide)-imidazole ⇌ Fumarate + 1-(5'-Phosphoribosyl)-5-amino-4-imidazolecarboxamide  (system)
   Genes: lp_3269

12. N6-(1,2-dicarboxyethyl)AMP AMP-lyase (fumarate-forming), EC 4.3.2.2
   N6-(1,2-Dicarboxyethyl)-AMP ⇌ AMP + Fumarate  (system)
   Genes: lp_3269

13. 1-(5'-Phosphoribosyl)-5-amino-4-imidazolecarboxamide:pyrophosphate phosphoribosyltransferase, EC 2.4.2.7
   Diphosphate + 1-(5'-Phosphoribosyl)-5-amino-4-imidazolecarboxamide ⇌ 5-Phospho-alpha-D-ribose 1-diphosphate + 5-Amino-4-imidazolecarboxyamide  (system)
   Genes: lp_1289 or lp_2086

14. IMP:diphosphate phospho-D-ribosyltransferase, EC 2.4.2.8
   Diphosphate + IMP ⇌ 5-Phospho-alpha-D-ribose 1-diphosphate + Hypoxanthine  (system)
   Genes: lp_0546

15. GMP:diphosphate 5-phospho-alpha-D-ribosyltransferase, EC 2.4.2.7, 2.4.2.8, 2.4.2.22
   Diphosphate + GMP ⇌ 5-Phospho-alpha-D-ribose 1-diphosphate + Guanine  (system)
   Genes: lp_1289 or lp_2086 or lp_0546 or lp_1139

16. XMP:pyrophosphate phosphoribosyltransferase, EC 2.4.2.8, 2.4.2.22
   Diphosphate + Xanthosine 5'-phosphate ⇌ 5-Phospho-alpha-D-ribose 1-diphosphate + Xanthine  (system)
   Genes: lp_0546 or lp_1139

17. Adenine aminohydrolase, EC 3.5.4.2
   H2O + Adenine ⇌ Ammonia + Hypoxanthine  (system)
   Genes: lp_3334

18. 10-Formyltetrahydrofolate:5'-phosphoribosyl-5-amino-4-imidazolecarboxamide formyltransferase, EC 2.1.2.3
   10-Formyltetrahydrofolate + 1-(5'-Phosphoribosyl)-5-amino-4-imidazolecarboxamide ⇌ Tetrahydrofolate + 1-(5'-Phosphoribosyl)-5-formamido-4-imidazolecarboxamide  (system)
   Genes: lp_2720

19. 10-Formyltetrahydrofolate:5'-phosphoribosylglycinamide formyltransferase, EC 2.1.2.2
   10-Formyltetrahydrofolate + 5'-Phosphoribosylglycinamide ⇌ Tetrahydrofolate + 5'-Phosphoribosyl-N-formylglycinamide  (system)
   Genes: lp_2721

20. IMP 1,2-hydrolase (decyclizing), EC 2.1.2.3, 3.5.4.10
   H2O + IMP ⇌ 1-(5'-Phosphoribosyl)-5-formamido-4-imidazolecarboxamide  (system)
   Genes: lp_2720

21. ATP:GMP phosphotransferase, EC 2.7.4.8
   ATP + GMP ⇌ ADP + GDP  (system)
   Genes: lp_0866 or lp_1612

22. inosine-5'-phosphate:NADP+ oxidoreductase (aminating);, EC 1.7.1.7
   NADPH + H+ + GMP → NADP+ + Ammonia + IMP  (system)
   Genes: lp_3271

23. IMP:L-aspartate ligase (GDP-forming), EC 6.3.4.4
   GTP + L-Aspartate + IMP ⇌ Orthophosphate + GDP + N6-(1,2-Dicarboxyethyl)-AMP  (system)
   Genes: lp_3270

24. Xanthosine-5'-phosphate:ammonia ligase (AMP-forming), EC 6.3.5.2
   ATP + Ammonia + Xanthosine 5'-phosphate ⇌ Diphosphate + AMP + GMP  (system)
   Genes: lp_0914

25. Adenosine ribohydrolase, EC 3.2.2.1, 3.2.2.7, 3.2.2.8
   H2O + Adenosine ⇌ D-Ribose + Adenine  (system)
   Genes: lp_2591 or lp_2825

26. adenosine 3',5'-phosphate 5'-nucleotidohydrolase, EC 3.1.4.17, 3.1.4.53
   H2O + 3',5'-Cyclic AMP → AMP  (system)
   Genes: lp_3251

27. ATP:GDP phosphotransferase, EC 2.7.4.6
   ATP + GDP ⇌ ADP + GTP  (system)
   Genes: lp_0242

28. GTP diphosphohydrolase (diphosphate-forming);, EC 3.6.1.8, 3.6.1.-
   H2O + GTP → Diphosphate + GMP  (system)
   Genes: lp_2267

29. ATP:GTP 3'-diphosphotransferase, EC 2.7.6.5
   ATP + GTP → AMP + Guanosine 3'-diphosphate 5'-triphosphate  (system)
   Genes: lp_0293 or lp_1987 or lp_2223

30. guanosine 3'-diphosphate 5'-triphosphate 5'-phosphohydrolase, EC 3.6.1.11, 3.6.1.40
   H2O + Guanosine 3'-diphosphate 5'-triphosphate ⇌ Orthophosphate + Guanosine 3',5'-bis(diphosphate)  (system)
   Genes: lp_0446 or lp_0841 or lp_0843

31. GTP:pyruvate 2-O-phosphotransferase, EC 2.7.1.40
   Pyruvate + GTP ⇌ GDP + Phosphoenolpyruvate  (system)
   Genes: lp_1897

32. dATP:pyruvate 2-O-phosphotransferase, EC 2.7.1.40
   Pyruvate + dATP ⇌ Phosphoenolpyruvate + dADP  (system)
   Genes: lp_1897

33. dGTP:pyruvate 2-O-phosphotransferase, EC 2.7.1.40
   Pyruvate + dGTP ⇌ Phosphoenolpyruvate + dGDP  (system)
   Genes: lp_1897

34. ATP:dGDP phosphotransferase, EC 2.7.4.6
   ATP + dGDP ⇌ ADP + dGTP  (system)
   Genes: lp_0242

35. 2'-Deoxyguanosine 5'-triphosphate diphosphohydrolase, EC 3.6.1.-
   H2O + dGTP → Diphosphate + dGMP  (system)
   Genes: lp_2267

36. ATP:dGMP phosphotransferase, EC 2.7.4.8, 2.7.4.12
   ATP + dGMP ⇌ ADP + dGDP  (system)
   Genes: lp_0866 or lp_1612

37. 2'-Deoxyguanosine 5'-diphosphate:oxidized-thioredoxin 2'-oxidoreductase, EC 1.17.4.1
   H2O + Thioredoxin disulfide + dGDP ⇌ GDP + Thioredoxin  (system)
   Genes: lp_0693 or lp_0692

38. 2'-Deoxyadenosine 5'-triphosphate:oxydized-thioredoxin 2'-oxidoreductase, EC 1.17.4.2
   H2O + dATP + Thioredoxin disulfide ⇌ ATP + Thioredoxin  (system)
   Genes: lp_2932

39. 2'-Deoxyadenosine 5'-diphosphate:oxidized-thioredoxin 2'-oxidoreductase, EC 1.17.4.1
   H2O + dADP + Thioredoxin disulfide ⇌ ADP + Thioredoxin  (system)
   Genes: lp_0693 or lp_0692

40. 2'-Deoxyguanosine 5'-triphosphate:oxydized-thioredoxin 2'-oxidoreductase, EC 1.17.4.2
   H2O + dGTP + Thioredoxin disulfide ⇌ GTP + Thioredoxin  (system)
   Genes: lp_2932

41. ATP:dADP phosphotransferase, EC 2.7.4.6
   ATP + dADP ⇌ ADP + dATP  (system)
   Genes: lp_0242

42. ATP:dAMP phosphotransferase, EC 2.7.4.3, 2.7.4.11
   ATP + dAMP ⇌ ADP + dADP  (system)
   Genes: lp_1058

43. ATP:sulfate adenylyltransferase, EC 2.7.7.4
   ATP + Sulfate ⇌ Diphosphate + Adenylyl sulfate  (system)
   Genes: lp_1378

44. ATP:adenylylsulfate 3'-phosphotransferase, EC 2.7.1.25
   ATP + Adenylyl sulfate ⇌ ADP + 3'-Phosphoadenylyl sulfate  (system)
   Genes: lp_1379

45. ATP:IDP phosphotransferase, EC 2.7.4.6
   ATP + IDP ⇌ ADP + ITP  (system)
   Genes: lp_0242

46. Inosine 5'-triphosphate pyrophosphohydrolase, EC 3.6.1.8, 3.6.1.-
   H2O + ITP → Diphosphate + IMP  (system)
   Genes: lp_2267

47. ADP-ribose ribophosphohydrolase, EC 3.6.1.13, 3.6.1.21, 3.6.1.53, 3.6.1.-
   H2O + ADP-ribose → AMP + D-Ribose 5-phosphate  (system)
   Genes: lp_2183 or lp_2762

48. Guanosine 3',5'-cyclic phosphate 5'-nucleotidohydrolase, EC 3.1.4.17, 3.1.4.35
   H2O + 3',5'-Cyclic GMP → GMP  (system)
   Genes: lp_3251

49. Guanosine ribohydrolase, EC 3.2.2.1, 3.2.2.8
   H2O + Guanosine → D-Ribose + Guanine  (system)
   Genes: lp_2591 or lp_2825

50. Inosine ribohydrolase, EC 3.2.2.1, 3.2.2.2, 3.2.2.8
   H2O + Inosine → D-Ribose + Hypoxanthine  (system)
   Genes: lp_2591 or lp_2825

51. Xanthosine ribohydrolase, EC 3.2.2.1
   H2O + Xanthosine → D-Ribose + Xanthine  (system)
   Genes: lp_2591 or lp_2825

52. XTP pyrophosphohydrolase;, EC 3.6.1.66, 3.6.1.-
   H2O + XTP → Diphosphate + Xanthosine 5'-phosphate  (system)
   Genes: lp_2267

53. ATP:dIDP phosphotransferase, EC 2.7.4.6
   ATP + dIDP ⇌ ADP + dITP  (system)
   Genes: lp_0242

54. 2'-Deoxyinosine-5'-triphosphate pyrophosphohydrolase;, EC 3.6.1.66, 3.6.1.-
   H2O + dITP → Diphosphate + 2'-Deoxyinosine 5'-phosphate  (system)
   Genes: lp_2267

55. 5-Phospho-D-ribosylamine:glycine ligase (ADP-forming), EC 6.3.4.13
   ATP + Glycine + 5-Phosphoribosylamine ⇌ ADP + Orthophosphate + 5'-Phosphoribosylglycinamide  (system)
   Genes: lp_2719

Subsystem: Purine metabolism